Path2Models BMID000000141037: Tetracycline biosynthesis
Organism: Acidothermus cellulolyticus (strain ATCC 43068 / 11B)
1 reaction and 1 gene.
The model assigns no subsystems; reactions are grouped by the KEGG pathway of their KEGG reaction, so a group may be only a fragment of its pathway. Arrows are two-way because the pipeline did not curate directions.

reaction | equation | compartment | EC | gene rule | PMID
MNXR358_i: Acetyl-CoA:carbon-dioxide ligase (ADP-forming) | H(+) + malonyl-CoA(5-) + ADP + phosphate <=> acetyl-CoA(4-) + ATP + bicarbonate | intracellular | 6.4.1.2 | Acel_0548 | -